One subsystem of Lactobacillus casei strain DPC6800 (Tjmoutinho/Lactobacillus), a genome-scale metabolic model of Lacticaseibacillus casei: 3 reactions and 5 genes.
The model file names no subsystems; reactions are grouped by the subsystem or pathway that their identifiers have in BiGG, VMH, KEGG or MetaCyc, so a group may be only a fragment of its pathway.

1. Sedoheptulose 1,7-bisphosphate D-glyceraldehyde-3-phosphate-lyase, EC 4.1.2.-, 4.1.2.13
   Sedoheptulose 1,7-bisphosphate <-> Glycerone-phosphate + D-Erythrose4-phosphate  (cytosol)
   Genes: 1582__SBML_DOT/SBML_DOT__peg_._1980 or 1582__SBML_DOT/SBML_DOT__peg_._399

2. Sedoheptulose 1,7-bisphosphate 1-phosphohydrolase, EC 3.1.3.11, 3.1.3.37
   H2O + Sedoheptulose 1,7-bisphosphate -> Phosphate + Sedoheptulose7-phosphate  (cytosol)
   Genes: 1582__SBML_DOT/SBML_DOT__peg_._1883

3. D-fructose-6-phosphate D-erythrose-4-phosphate-lyase (adding phosphate; acetyl-phosphate-forming), EC 4.1.2.22
   Phosphate + D-fructose-6-phosphate -> H2O + Acetylphosphate + D-Erythrose4-phosphate  (cytosol)
   Genes: 1582__SBML_DOT/SBML_DOT__peg_._144 or 1582__SBML_DOT/SBML_DOT__peg_._437

Genes: 1582__SBML_DOT/SBML_DOT__peg_._1980, 1582__SBML_DOT/SBML_DOT__peg_._399, 1582__SBML_DOT/SBML_DOT__peg_._1883, 1582__SBML_DOT/SBML_DOT__peg_._144, 1582__SBML_DOT/SBML_DOT__peg_._437

Subsystem: Carbon fixation in photosynthetic organisms